One subsystem of KBase model GCF_000007745.1, a genome-scale metabolic model of [Mannheimia] succiniciproducens MBEL55E: 4 reactions and 5 genes.
The model file names no subsystems; reactions are grouped by the subsystem or pathway that their identifiers have in BiGG, VMH, KEGG or MetaCyc, so a group may be only a fragment of its pathway.

reaction | equation | compartment | EC | gene rule | PMID
propanoyl-CoA:formate C-propanoyltransferase | CoA + 2-Oxobutyrate <=> Formate + Propionyl-CoA | cytosol | 2.3.1.-, 2.3.1.54 | MS_RS01820 and MS_RS01695 | -
propanoyl-CoA:phosphate propanoyltransferase | Phosphate + Propionyl-CoA <=> CoA + Propionyl phosphate | cytosol | 2.3.1.-, 2.3.1.222, 2.3.1.8 | MS_RS04615 | -
ATP:propanoate phosphotransferase | ATP + Propionate <=> ADP + Propionyl phosphate | cytosol | 2.7.2.1, 2.7.2.15 | MS_RS04620 | -
glycerone-phosphate phosphate-lyase (methylglyoxal-forming) | Glycerone-phosphate => Phosphate + 2-Oxopropanal | cytosol | 4.2.3.3 | MS_RS03870 | -

Genes: MS_RS01820, MS_RS01695, MS_RS03870, MS_RS04615, MS_RS04620

Subsystem: Propanoate metabolism